One subsystem of SRR9220403.asm1 (Gibbons-Lab/2021_microbiome_course_data), a genome-scale metabolic model of an organism or community that the file does not name: 3 reactions and 3 genes.
The model file names no subsystems; reactions are grouped by the subsystem or pathway that their identifiers have in BiGG, VMH, KEGG or MetaCyc, so a group may be only a fragment of its pathway.

reaction | equation | compartment | EC | gene rule | PMID
Myo-inositol 1-phosphatase | H2O + 1D-myo-Inositol 1-phosphate → Myo-Inositol + Phosphate | cytosol | - | k141_858_12 | -
UDP-N-acetylglucosamine diphosphorylase | N-Acetyl-D-glucosamine 1-phosphate + UTP + H+ → Diphosphate + UDP-N-acetyl-D-glucosamine | cytosol | - | k141_683_17 | -
UDP-N-acetylglucosamine 1-carboxyvinyltransferase | Phosphoenolpyruvate + UDP-N-acetyl-D-glucosamine → Phosphate + UDP-N-acetyl-3-O-(1-carboxyvinyl)-D-glucosamine | cytosol | - | k141_243_34 | -

Genes: k141_858_12, k141_243_34, k141_683_17

Subsystem: Cell Wall/Membrane/Envelope Metabolism